NADH to cytochrome bo oxidase electron transfer I in an organism or community that the file does not name
Subsystem of GCA_000018045.1 (dienerlab/2026_strain_course), a genome-scale metabolic model of an organism or community that the file does not name. It holds 15 reactions and 20 genes.

- H+ + NADH + Menaquinone 7 → NAD + mql7 in the cytosol. quinone reductase (EC 7.1.1.2), encoded by CP000822_1_1697 or CP000822_1_2108 or CP000822_1_2775 or CP000822_1_3014 or CP000822_1_3951 or CP000822_1_49.
- H+ + NADH + Q → NAD + QH2 in the cytosol. NADH:ubiquinone oxidoreductase (EC 1.6.5.9), encoded by ((CP000822_1_421 or CP000822_1_428) and CP000822_1_422 and CP000822_1_423 and CP000822_1_424 and CP000822_1_425 and CP000822_1_426 and CP000822_1_427 and CP000822_1_429 and CP000822_1_431) or CP000822_1_2108.
- 5 H+ [cytosol] + NADH [cytosol] + Ubiquinone-8 [cytosol] ⇌ NAD [cytosol] + 4 H+ [extracellular space] + Ubiquinol-8 [cytosol]. NADH dehydrogenase (ubiquinone-8 & 3 protons) (periplasm) (EC 7.1.1.2), encoded by CP000822_1_2108.
- H+ + NADH + Ubiquinone-8 → NAD + Ubiquinol-8 in the cytosol. dihydronicotinamide adenine dinucleotide-coenzyme Q reductase (EC 7.1.1.2), encoded by CP000822_1_2108.
- H+ + NADH + Ubiquinone-6 → NAD + Ubiquinol-6 in the cytosol. Complex I dehydrogenase (EC 7.1.1.2), encoded by CP000822_1_2108.
- 5 H+ [cytosol] + NADH [cytosol] + Menaquinone 7 [cytosol] → NAD [cytosol] + 4 H+ [extracellular space] + mql7 [cytosol]. NADH dehydrogenase (menaquinone-7 & 4 protons) (EC 7.1.1.2), encoded by CP000822_1_2108.
- H+ + NADH + methylmenaquinone 7 → NAD + methymenaquinol 7 in the cytosol. NADH dehydrogenase (methylmenaquinone7 & no proton) (EC 7.1.1.2), encoded by CP000822_1_2108.
- 5 H+ [cytosol] + NADH [cytosol] + methylmenaquinone 7 [cytosol] ⇌ NAD [cytosol] + 4 H+ [extracellular space] + methymenaquinol 7 [cytosol]. NADH dehydrogenase (methylmenaquinone-7 & 4 protons) (EC 7.1.1.2), encoded by CP000822_1_2108.
- 5 H+ [cytosol] + O2 [cytosol] + 2 Ubiquinol-8 [cytosol] → 2 H2O [cytosol] + 5 H+ [extracellular space] + 2 Ubiquinone-8 [cytosol]. ubiquinol oxidase (H+-transporting) (EC 7.1.1.3), encoded by (CP000822_1_1026 or CP000822_1_1992 or CP000822_1_2267) and CP000822_1_1991.
- H+ + NADH + Menaquinone 8 → NAD + Menaquinol 8 in the cytosol. NADH dehydrogenase (menaquinone-8 & 0 protons) (EC 7.1.1.2), encoded by CP000822_1_2108.
- NAD [cytosol] + 3 H+ [extracellular space] + Menaquinol 8 [cytosol] → 4 H+ [cytosol] + NADH [cytosol] + Menaquinone 8 [cytosol]. NADH dehydrogenase (menaquinone-8 & 3 protons) (periplasm) (EC 7.1.1.2), encoded by CP000822_1_2108.
- 3 H+ [cytosol] + NADH [cytosol] + Menaquinone 8 [cytosol] → NAD [cytosol] + 2 H+ [extracellular space] + Menaquinol 8 [cytosol]. NADH dehydrogenase (menaquinone-8 & 2 protons) (EC 7.1.1.2), encoded by CP000822_1_2108.
- NAD [cytosol] + 3 H+ [extracellular space] + 2-Demethylmenaquinol 8 [cytosol] → 4 H+ [cytosol] + NADH [cytosol] + 2-Demethylmenaquinone 8 [cytosol]. NADH dehydrogenase (demethylmenaquinone-8 & 3 protons) (periplasm) (EC 7.1.1.2), encoded by CP000822_1_2108.
- H+ + NADH + 2-Demethylmenaquinone 8 → NAD + 2-Demethylmenaquinol 8 in the cytosol. quinone reductase (EC 7.1.1.2), encoded by CP000822_1_1697 or CP000822_1_2108 or CP000822_1_2775 or CP000822_1_3014 or CP000822_1_3951 or CP000822_1_49.
- 3.8 H+ [cytosol] + NADH [cytosol] + 2-Demethylmenaquinone 8 [cytosol] → NAD [cytosol] + 2.8 H+ [extracellular space] + 2-Demethylmenaquinol 8 [cytosol]. NADH dehydrogenase (demethylmenaquinone-8 & 2.8 protons) (EC 7.1.1.2), encoded by CP000822_1_2108.

Genes: CP000822_1_1697, CP000822_1_2108, CP000822_1_2775, CP000822_1_3014, CP000822_1_3951, CP000822_1_49, CP000822_1_421, CP000822_1_428, CP000822_1_422, CP000822_1_423, CP000822_1_424, CP000822_1_425, CP000822_1_426, CP000822_1_427, CP000822_1_429, CP000822_1_431, CP000822_1_1026, CP000822_1_1992, CP000822_1_2267, CP000822_1_1991